Inositol phosphate metabolism in an organism or community that the file does not name
Subsystem of Model Exported from COBRA Toolbox (emilpaulitz/PCM), a genome-scale metabolic model of an organism or community that the file does not name. It holds 6 reactions and 3 genes.

1. 1D-myo-inositol-3-phosphate lyase (isomerizing), EC 5.5.1.4
   D-Glucose 6-phosphate + 0.447505 prot_standard -> 1D-myo-Inositol 3-phosphate  (chloroplast)
   Rhea 10716, 10717; KEGG R07324; MetaNetX MNXR195410

2. 1D-myo-inositol 3-phosphate phosphohydrolase, EC 3.1.3.25
   H2O, water + 1D-myo-Inositol 3-phosphate + 0.0419206 prot_Q94F00 -> Orthophosphate + 2 H+, proton + myo-Inositol  (chloroplast)
   Genes: At1g31190
   Rhea 30739, 30740; KEGG R01187; MetaNetX MNXR195409
   Note: Imported from aragem model, gpr from Uniprot

3. ATP:1D-myo-inositol 3-phosphotransferase;, EC 2.7.1.64
   Adenosine 5-triphosphate + H+, proton + myo-Inositol + 0.447505 prot_standard -> Adenosine 5-diphosphate + 1D-myo-Inositol 3-phosphate  (chloroplast)
   Rhea 21804, 21805; KEGG R07279; MetaNetX MNXR110962
   Note: Evidence and GPR from Uniprot or BRENDA

4. 1D-myo-inositol 3-phosphate phosphohydrolase, EC 3.1.3.25
   H2O, water + 1D-myo-Inositol 3-phosphate + 0.03963 prot_Q6NPM8 -> Orthophosphate + 2 H+, proton + myo-Inositol  (chloroplast)
   Genes: At4g39120
   Rhea 30739, 30740; KEGG R01187; MetaNetX MNXR195409
   Note: Imported from aragem model, gpr from Uniprot

5. D-glyceraldehyde-3-phosphate aldose-ketose-isomerase, EC 5.3.1.1
   Glyceraldehyde 3-phosphate + 0.00227585 prot_G00655 -> glycerone phosphate  (chloroplast)
   Genes: ATSus_1_2G20970
   Rhea 18585, 18586; KEGG R01015; MetaNetX MNXR146574

6. D-glyceraldehyde-3-phosphate aldose-ketose-isomerase (reversible), EC 5.3.1.1
   glycerone phosphate + 0.00710571 prot_G00655 -> Glyceraldehyde 3-phosphate  (chloroplast)
   Genes: ATSus_1_2G20970
   Rhea 18585, 18586; KEGG R01015; MetaNetX MNXR146574